Methionine Metabolism in Saccharomyces cerevisiae S288C
Subsystem of Results_151012_ethanol_0.25_iMM904_NADcorrected_1127_FTHFLm_YPEtoh_g_m_n_c (tlawrence3/Tasmanian-Devil), a genome-scale metabolic model of Saccharomyces cerevisiae S288C. It holds 10 reactions and 10 genes.
The model file names no subsystems; reactions are grouped by the subsystem or pathway that their identifiers have in BiGG, VMH, KEGG or MetaCyc, so a group may be only a fragment of its pathway.

- S Adenosyl L homocysteine => Adenosine + L_Homocysteine in the cytosol. Adenosylhomocysteinase (EC 3.3.1.1), encoded by SAH1 [YER043C].
- 5_Methyltetrahydrofolate + L_Homocysteine => L_Methionine + 5 6 7 8 Tetrahydrofolate in the cytosol. Methionine synthase (EC 2.1.1.13), encoded by MET6 [YER091C].
- AMP + L_Methionine => S Adenosyl L methionine in the cytosol. Methionine adenosyltransferase (EC 2.5.1.6), encoded by SAM2 [YDR502C] or SAM1 [YLR180W].
- L_Cystathionine => L_Homocysteine + Pyruvate in the peroxisome. Cystathione b lyase  peroxisomal (EC 4.4.1.8), encoded by STR3 [YGL184C].
- Acetyl_CoA + L_Homoserine <=> O Acetyl L homoserine + Coenzyme_A in the cytosol. Homoserine O trans acetylase (EC 2.3.1.31), encoded by MET2 [YNL277W].
- O Acetyl L homoserine + L_Cysteine => Acetate + L_Cystathionine in the cytosol. Metb1 (rev) (EC 2.5.1.48), encoded by STR2 [YJR130C].
- L_Cystathionine => 2_Oxobutanoate + L_Cysteine in the cytosol. Cystathionine g lyase (EC 4.4.1.1), encoded by CYS3 [YAL012W].
- O Succinyl L homoserine <=> 2_Oxobutanoate + Succinate in the cytosol. O succinylhomoserine lyase  elimination   reversible (EC 2.5.1.48, 4.2.99.9, 4.3.1), encoded by YML082W.
- L_Cysteine + O Succinyl L homoserine => L_Cystathionine + Succinate in the cytosol. O-succinylhomoserine lyase (L-cysteine) (EC 2.5.1.48), no gene assigned.
- L_Cystathionine => L_Homocysteine + Pyruvate in the cytosol. Cystathionine b-lyase (EC 4.4.1.8), encoded by IRC7 [YFR055W].

Genes: SAH1, CYS3, IRC7, STR3, MET2, SAM2, SAM1, STR2, MET6, YML082W